Automatically generated model for Zebrafish-Brain-wt - Zebrafish-Brain-wt (SimonLammmm/ad-pd-retinoid): Pyrimidine catabolism
Organism: an organism or community that the file does not name
3 reactions.
The model file names no subsystems; reactions are grouped by the subsystem or pathway that their identifiers have in BiGG, VMH, KEGG or MetaCyc, so a group may be only a fragment of its pathway.

1. 5,6-Dihydrouracil:NADP+ oxidoreductase [cytosol] (DURAD), EC 1.3.1.2
   NADP+ + 5,6-dihydrouracil <-> NADPH + H+ + Uracil  (cytoplasm)

2. 5,6-Dihydrouracil amidohydrolase [cytosol] (DHPM1), EC 3.5.2.2
   H2O + 5,6-dihydrouracil -> N-Carbamoyl-beta-alanine  (cytoplasm)

3. N-Carbamoyl-beta-alanine amidohydrolase [cytosol] (UPPN), EC 3.5.1.6
   H2O + N-Carbamoyl-beta-alanine -> CO2 + Ammonia + Beta-Alanine  (cytoplasm)